1-Acyl-sn-glycero-3-phosphoethanolamine (N-C12:0) metabolism (SMP0681666)

Organism: Vibrio cholerae
Category: Metabolite Pathway / Metabolic
Propagated by homology from SMP0652505

Description:
The metabolism of 1-Acyl-sn-glycero-3-phosphoethanolamine compounds represents a tightly coordinated sequence of biosynthetic and degradative processes that connect lipid metabolism with central carbon pathways such as glycolysis. The pathway typically begins with the formation of glycerol 3-phosphate, generated through the NADPH-dependent reduction of dihydroxyacetone phosphate (DHAP) by glycerol-3-phosphate dehydrogenase, linking the lipid pathway to glycolytic intermediates. This glycerol 3-phosphate then serves as a foundational scaffold for phospholipid biosynthesis. In the first acylation step, glycerol-3-phosphate acyltransferase transfers an acyl group from a corresponding acyl-CoA (such as lauroyl-, myristoyl-, or palmitoyl-CoA) to the sn-1 position, producing a lysophosphatidic acid (LysoPA) species. A second acyl chain, typically unsaturated, is added at the sn-2 position by 1-acylglycerol-3-phosphate O-acyltransferase, forming a fully acylated phosphatidic acid (PA). This PA is then activated by CDP-diglyceride synthetase using cytidine triphosphate (CTP) to yield CDP-diacylglycerol (CDP-DG), a key intermediate in the biosynthesis of phospholipids. Through the action of phosphatidylserine synthase, L-serine is incorporated to form phosphatidylserine (PS), which is subsequently decarboxylated by phosphatidylserine decarboxylase to produce phosphatidylethanolamine (PE). This PE can then undergo N-acylation of its ethanolamine headgroup, catalyzed by phospholipase A1, which transfers an additional acyl group (often saturated) from an acyl-CoA to form 1-Acyl-sn-glycero-3-phosphoethanolamine (N-acyl-PE). At this point, the N-acyl-PE molecule may function as a membrane-associated signaling or structural lipid. However, it can also be routed back into central metabolism. Glycerophosphoryl diester phosphodiesterase hydrolyzes the compound to yield 1-acyl-sn-glycerol 3-phosphate, ethanolamine, and a proton. The liberated ethanolamine is further catabolized by ethanolamine ammonia-lyase, which converts it into acetaldehyde and ammonia. Acetaldehyde is then oxidized by acetaldehyde dehydrogenase in the presence of NAD⁺ and Coenzyme A to form acetyl-CoA, a core metabolic intermediate that feeds directly into the TCA cycle or glycolysis via the acetyl-CoA.